A KEGG organism pathway
Organism: Shigella flexneri 301 (serotype 2a) (Prokaryotes > Bacteria > Enterobacteria > Shigella)
Derived from the reference map by orthology, which does not show that the pathway is active here.

## Reaction sequence 1
1) L-Serine <=> O-Acetyl-L-serine. L-Serine + Acetyl-CoA <=> O-Acetyl-L-serine + CoA (R00586, EC 2.3.1.30). Catalysed by serine O-acetyltransferase: cysE (SF3646).
2) O-Acetyl-L-serine + Hydrogen sulfide => L-Cysteine. O-Acetyl-L-serine + Hydrogen sulfide <=> L-Cysteine + Acetate (R00897, EC 2.5.1.47). Catalysed by cysteine synthase: cysK (SF2469).

## Reaction sequence 2 (genes listed for only part of it)
1) L-Aspartate => 4-Phospho-L-aspartate. ATP + L-Aspartate <=> ADP + 4-Phospho-L-aspartate (R00480, EC 2.7.2.4). Catalysed by aspartate kinase: lysC (SF4181); bifunctional aspartokinase / homoserine dehydrogenase 1: thrA (SF0002); bifunctional aspartokinase / homoserine dehydrogenase 2: metL (SF4018).
2) 4-Phospho-L-aspartate => L-Aspartate 4-semialdehyde. L-Aspartate 4-semialdehyde + Orthophosphate + NADP+ <=> 4-Phospho-L-aspartate + NADPH + H+ (R02291, EC 1.2.1.11). Catalysed by aspartate-semialdehyde dehydrogenase: asd (SF3456).
3) L-Aspartate 4-semialdehyde <=> L-Homoserine. L-Homoserine + NAD+ <=> L-Aspartate 4-semialdehyde + NADH + H+ (R01773, EC 1.1.1.3). Catalysed by bifunctional aspartokinase / homoserine dehydrogenase 1: thrA; bifunctional aspartokinase / homoserine dehydrogenase 2: metL. Alternatively: L-Homoserine + NADP+ <=> L-Aspartate 4-semialdehyde + NADPH + H+ (R01775, EC 1.1.1.3). Catalysed by bifunctional aspartokinase / homoserine dehydrogenase 1: thrA; bifunctional aspartokinase / homoserine dehydrogenase 2: metL.
4) L-Homoserine <=> O-Succinyl-L-homoserine. Reaction R01777. No gene is listed for this step.
5) O-Succinyl-L-homoserine => L-Cystathionine. O-Succinyl-L-homoserine + L-Cysteine <=> L-Cystathionine + Succinate (R03260, EC 2.5.1.48). Catalysed by cystathionine gamma-synthase: metB (SF4017).
6) From the product of step 3: L-Homoserine => O-Phospho-L-homoserine. ATP + L-Homoserine <=> ADP + O-Phospho-L-homoserine (R01771, EC 2.7.1.39). Catalysed by homoserine kinase: thrB (SF0003).
7) O-Phospho-L-homoserine => L-Cystathionine. Reaction R13363. No gene is listed for this step.
8) L-Cystathionine => L-Homocysteine. L-Cystathionine + H2O <=> L-Homocysteine + Ammonia + Pyruvate (R01286, EC 4.4.1.13). Catalysed by cysteine-S-conjugate beta-lyase: metC (SF3053); cysteine-S-conjugate beta-lyase: malY (SF1647).
9) L-Homocysteine => L-Methionine. 5-Methyltetrahydrofolate + L-Homocysteine <=> Tetrahydrofolate + L-Methionine (R00946, EC 2.1.1.13). Catalysed by 5-methyltetrahydrofolate--homocysteine methyltransferase: metH (SF4085). Alternatively: 5-Methyltetrahydropteroyltri-L-glutamate + L-Homocysteine <=> Tetrahydropteroyltri-L-glutamate + L-Methionine (R04405, EC 2.1.1.14). Catalysed by 5-methyltetrahydropteroyltriglutamate--homocysteine methyltransferase: metE (SF3907).

## Reaction sequence 3 (genes listed for only part of it)
1) L-Methionine => S-Adenosyl-L-methionine. Orthophosphate + Diphosphate + S-Adenosyl-L-methionine <=> ATP + L-Methionine + H2O (R00177, EC 2.5.1.6). Catalysed by S-adenosylmethionine synthetase: metK (SF2933).
2) S-Adenosyl-L-methionine => S-Adenosyl-L-homocysteine. Reaction R10404. No gene is listed for this step.
3) S-Adenosyl-L-homocysteine => S-Ribosyl-L-homocysteine. S-Adenosyl-L-homocysteine + H2O <=> S-Ribosyl-L-homocysteine + Adenine (R00194, EC 3.2.2.9). Catalysed by adenosylhomocysteine nucleosidase: pfs (SF0151).
4) S-Ribosyl-L-homocysteine => L-Homocysteine. S-Ribosyl-L-homocysteine <=> (S)-4,5-Dihydroxypentane-2,3-dione + L-Homocysteine (R01291, EC 4.4.1.21). Catalysed by S-ribosylhomocysteine lyase: ygaG (SF2714).
5) L-Homocysteine => L-Cystathionine. Reaction R10305. No gene is listed for this step.
6) L-Cystathionine <=> L-Cysteine. Reaction R01001. No gene is listed for this step.

## Further reactions
S-Adenosyl-L-methionine => S-Adenosylmethioninamine. S-Adenosyl-L-methionine + H+ <=> S-Adenosylmethioninamine + CO2 (R00178, EC 4.1.1.50). Catalysed by S-adenosylmethionine decarboxylase: speD (SF0117).
S-Adenosylmethioninamine => 5'-Methylthioadenosine. S-Adenosylmethioninamine + Putrescine <=> 5'-Methylthioadenosine + Spermidine (R01920, EC 2.5.1.16). Catalysed by spermidine synthase: speE (SF0118).
5'-Methylthioadenosine => 5-Methylthio-D-ribose. 5'-Methylthioadenosine + H2O <=> Adenine + 5-Methylthio-D-ribose (R01401, EC 3.2.2.9). Catalysed by adenosylhomocysteine nucleosidase: pfs.
5'-Methylthioadenosine => S-Methyl-5-thio-D-ribose 1-phosphate. 5'-Methylthioadenosine + Orthophosphate <=> Adenine + S-Methyl-5-thio-D-ribose 1-phosphate (R01402, EC 2.4.2.28). Catalysed by purine-nucleoside/S-methyl-5'-thioadenosine phosphorylase / adenosine deaminase: yfiH (SF2654).
4-Methylthio-2-oxobutanoic acid => L-Methionine. 4-Methylthio-2-oxobutanoic acid + L-Glutamate <=> L-Methionine + 2-Oxoglutarate (R07396, EC 2.6.1.57). Catalysed by aromatic-amino-acid transaminase: tyrB (SF4151).
S-Adenosyl-L-methionine => S-Adenosyl-L-homocysteine. S-Adenosyl-L-methionine + DNA cytosine <=> S-Adenosyl-L-homocysteine + 5-Methylcytosine in DNA (R04858, EC 2.1.1.37). Catalysed by DNA (cytosine-5)-methyltransferase 1: dcm (SF2005).
O-Acetyl-L-homoserine => L-Homocysteine. O-Acetyl-L-homoserine + Thiosulfate + Thioredoxin + H+ <=> L-Homocysteine + Sulfite + Thioredoxin disulfide + Acetate (R02026). Catalysed by cystathionine gamma-synthase: metB.
O-Acetyl-L-homoserine => L-Cystathionine. O-Acetyl-L-homoserine + L-Cysteine <=> L-Cystathionine + Acetate (R03217, EC 2.5.1.48). Catalysed by cystathionine gamma-synthase: metB.
O-Succinyl-L-homoserine => 2-Oxobutanoate. O-Succinyl-L-homoserine + H2O <=> 2-Oxobutanoate + Succinate + Ammonia (R00999, EC 2.5.1.48). Catalysed by cystathionine gamma-synthase: metB.
2-Oxobutanoate <=> (S)-2-Aminobutanoate. (S)-2-Aminobutanoate + 2-Oxoglutarate <=> 2-Oxobutanoate + L-Glutamate (R10991, EC 2.6.1.42). Catalysed by branched-chain amino acid aminotransferase: ilvE (SF3845).
gamma-L-Glutamyl-L-2-aminobutyrate => Ophthalmate. ATP + gamma-L-Glutamyl-L-2-aminobutyrate + Glycine <=> ADP + Orthophosphate + Ophthalmate (R10994, EC 6.3.2.3). Catalysed by glutathione synthase: gshB (SF2938).
O-Succinyl-L-homoserine => L-Homocysteine. O-Succinyl-L-homoserine + Hydrogen sulfide <=> L-Homocysteine + Succinate (R01288, EC 2.5.1.48). Catalysed by cystathionine gamma-synthase: metB.
L-Cysteine <=> Pyruvate. L-Cysteine + H2O <=> Hydrogen sulfide + Pyruvate + Ammonia (R00782, EC 4.4.1.13). Catalysed by cysteine-S-conjugate beta-lyase: metC; cysteine-S-conjugate beta-lyase: malY.
3-Sulfino-L-alanine => 3-Sulfinylpyruvate. 3-Sulfino-L-alanine + 2-Oxoglutarate <=> 3-Sulfinylpyruvate + L-Glutamate (R02619, EC 2.6.1.1). Catalysed by aspartate aminotransferase: aspC (SF0925).
L-Cysteine <=> Mercaptopyruvate. L-Cysteine + 2-Oxoglutarate <=> Mercaptopyruvate + Glutamate (R00896, EC 2.6.1.1). Catalysed by aspartate aminotransferase: aspC.
L-Cysteate <=> 3-Sulfopyruvate. L-Cysteate + 2-Oxoglutarate <=> 3-Sulfopyruvate + L-Glutamate (R02433, EC 2.6.1.1). Catalysed by aspartate aminotransferase: aspC.
L-Cysteine <=> D-Cysteine (R00903, EC 5.1.1.10). Catalysed by amino-acid racemase: ygeA (SF2850).
D-Cysteine => Pyruvate. D-Cysteine + H2O <=> Hydrogen sulfide + Ammonia + Pyruvate (R01874, EC 4.4.1.15). Catalysed by D-cysteine desulfhydrase: yedO (SF1962).
L-Cystine => Thiocysteine. L-Cystine + H2O <=> Pyruvate + Ammonia + Thiocysteine (R02408, EC 4.4.1.13). Catalysed by cysteine-S-conjugate beta-lyase: metC; cysteine-S-conjugate beta-lyase: malY.
L-Serine => Dehydroalanine. L-Serine <=> Dehydroalanine + H2O (R00590, EC 4.3.1.17). Catalysed by L-serine dehydratase: sdaA (SF1414), sdaB (SF2811), SF3152.
O-Phospho-L-serine <=> 3-Phosphonooxypyruvate. O-Phospho-L-serine + 2-Oxoglutarate <=> 3-Phosphonooxypyruvate + L-Glutamate (R04173, EC 2.6.1.52). Catalysed by phosphoserine aminotransferase: serC (SF0902).
3-Phosphonooxypyruvate <=> 3-Phospho-D-glycerate. 3-Phospho-D-glycerate + NAD+ <=> 3-Phosphonooxypyruvate + NADH + H+ (R01513, EC 1.1.1.95). Catalysed by D-3-phosphoglycerate dehydrogenase / 2-oxoglutarate reductase: serA (SF2898).
O-Phospho-L-serine => L-Cysteine. O-Phospho-L-serine + Hydrogen sulfide <=> L-Cysteine + Orthophosphate (R07274, EC 2.5.1.47). Catalysed by cysteine synthase: cysK.
O-Acetyl-L-serine => S-Sulfo-L-cysteine. O-Acetyl-L-serine + Thiosulfate <=> S-Sulfo-L-cysteine + Acetate (R03132, EC 2.5.1.144). Catalysed by S-sulfo-L-cysteine synthase (O-acetyl-L-serine-dependent): cysM (SF2476).
L-Methionine S-oxide => L-Methionine. L-Methionine + Thioredoxin disulfide + H2O <=> L-Methionine S-oxide + Thioredoxin (R02025, EC 1.8.4.14). Catalysed by L-methionine (R)-S-oxide reductase: SF1393.
(2R)-3-Sulfolactate <=> 3-Sulfopyruvate. (2R)-3-Sulfolactate + NAD+ <=> 3-Sulfopyruvate + NADH + H+ (R07136, EC 1.1.1.37). Catalysed by malate dehydrogenase: mdh (SF3276).

This pathway is Cysteine and methionine metabolism - Shigella flexneri 301 (serotype 2a).
KEGG pathway sfl00270
Class: Metabolism > Amino acid metabolism

Cysteine and methionine are sulfur-containing amino acids. Cysteine is synthesized from serine through different pathways in different organism groups. In bacteria and plants, cysteine is converted from serine (via acetylserine) by transfer of hydrogen sulfide. In animals, methionine-derived homocysteine is used as sulfur source and its condensation product with serine (cystathionine) is converted to cysteine. Cysteine is metabolized to pyruvate in multiple routes. Methionine is an essential amino acid, which animals cannot synthesize. In bacteria and plants, methionine is synthesized from aspartate. S-Adenosylmethionine (SAM), synthesized from methionine and ATP, is a methyl group donor in many important transfer reactions including DNA methylation for regulation of gene expression. SAM may also be used to regenerate methionine in the methionine salvage pathway.

## Modules complete in this genome
Cysteine biosynthesis, serine => cysteine (M00021)
